Metabolic pathways - Haliangium ochraceum (part 2 of 8)
KEGG pathway hoh01100
Organism: Haliangium ochraceum (Prokaryotes > Bacteria > Myxococcota > Haliangium)
The steps and any description are KEGG's general ones. This genome's genes are matched to them by orthology.

Lysine biosynthesis, succinyl-DAP pathway, aspartate => lysine (module M00016, complete in this genome):
8. LL-2,6-Diaminoheptanedioate <=> meso-2,6-Diaminoheptanedioate (R02735, EC 5.1.1.7). Catalysed by diaminopimelate epimerase: Hoch_3266.
9. meso-2,6-Diaminoheptanedioate <=> L-Lysine. meso-2,6-Diaminoheptanedioate <=> L-Lysine + CO2 (R00451, EC 4.1.1.20). Catalysed by diaminopimelate decarboxylase: Hoch_4745, Hoch_5513, Hoch_6013.

Heme biosynthesis, plants and bacteria, glutamate => heme (module M00121, complete in this genome):
1. L-Glutamate <=> L-Glutamyl-tRNA(Glu). tRNA(Glu) + L-Glutamate + ATP <=> L-Glutamyl-tRNA(Glu) + Diphosphate + AMP (R05578, EC 6.1.1.17). Catalysed by glutamyl-tRNA synthetase: Hoch_4662.
2. L-Glutamyl-tRNA(Glu) <=> (S)-4-Amino-5-oxopentanoate. L-Glutamyl-tRNA(Glu) + NADPH + H+ <=> (S)-4-Amino-5-oxopentanoate + tRNA(Glu) + NADP+ (R04109, EC 1.2.1.70). Catalysed by glutamyl-tRNA reductase: Hoch_6799.
3. (S)-4-Amino-5-oxopentanoate <=> 5-Aminolevulinate. 5-Aminolevulinate <=> (S)-4-Amino-5-oxopentanoate (R02272, EC 5.4.3.8). Catalysed by glutamate-1-semialdehyde 2,1-aminomutase: Hoch_0343, Hoch_4475, Hoch_6015.
4. 5-Aminolevulinate <=> Porphobilinogen. 2 5-Aminolevulinate <=> Porphobilinogen + 2 H2O (R00036, EC 4.2.1.24). Catalysed by porphobilinogen synthase: Hoch_3924.
5. Porphobilinogen <=> Hydroxymethylbilane. 4 Porphobilinogen + H2O <=> Hydroxymethylbilane + 4 Ammonia (R00084, EC 2.5.1.61). Catalysed by hydroxymethylbilane synthase: Hoch_6800.
6. Hydroxymethylbilane <=> Uroporphyrinogen III. Hydroxymethylbilane <=> Uroporphyrinogen III + H2O (R03165, EC 4.2.1.75). Catalysed by uroporphyrinogen III methyltransferase / synthase: Hoch_3452.
7. Uroporphyrinogen III <=> Coproporphyrinogen III. Uroporphyrinogen III <=> Coproporphyrinogen III + 4 CO2 (R03197, EC 4.1.1.37). Catalysed by uroporphyrinogen decarboxylase: Hoch_5896.
8. Coproporphyrinogen III <=> Protoporphyrinogen IX. Coproporphyrinogen III + Oxygen <=> Protoporphyrinogen IX + 2 CO2 + 2 H2O (R03220, EC 1.3.3.3). Catalysed by coproporphyrinogen III oxidase: Hoch_2765.
9. Protoporphyrinogen IX <=> Protoporphyrin. Protoporphyrinogen IX + 3 Acceptor <=> Protoporphyrin + 3 Reduced acceptor (R12605, EC 1.3.99.-). Catalysed by protoporphyrinogen IX oxidase: Hoch_0384, Hoch_5410.
10. Protoporphyrin <=> Heme. Protoporphyrin + Fe2+ <=> Heme + 2 H+ (R00310, EC 4.98.1.1). Catalysed by protoporphyrin/coproporphyrin ferrochelatase: Hoch_5683.

Shikimate pathway, phosphoenolpyruvate + erythrose-4P => chorismate (module M00022, complete in this genome):
1. Phosphoenolpyruvate + D-Erythrose 4-phosphate <=> 2-Dehydro-3-deoxy-D-arabino-heptonate 7-phosphate. Phosphoenolpyruvate + D-Erythrose 4-phosphate + H2O <=> 2-Dehydro-3-deoxy-D-arabino-heptonate 7-phosphate + Orthophosphate (R01826, EC 2.5.1.54). Catalysed by 3-deoxy-7-phosphoheptulonate synthase: Hoch_0260.
2. 2-Dehydro-3-deoxy-D-arabino-heptonate 7-phosphate <=> 3-Dehydroquinate. 2-Dehydro-3-deoxy-D-arabino-heptonate 7-phosphate <=> 3-Dehydroquinate + Orthophosphate (R03083, EC 4.2.3.4). Catalysed by shikimate kinase / 3-dehydroquinate synthase: Hoch_0253.
3. 3-Dehydroquinate <=> 3-Dehydroshikimate. 3-Dehydroquinate <=> 3-Dehydroshikimate + H2O (R03084, EC 4.2.1.10). Catalysed by 3-dehydroquinate dehydratase II: Hoch_0255.
4. 3-Dehydroshikimate <=> Shikimate. Shikimate + NADP+ <=> 3-Dehydroshikimate + NADPH + H+ (R02413, EC 1.1.1.25). Catalysed by shikimate dehydrogenase: Hoch_6806.
5. Shikimate <=> Shikimate 3-phosphate. ATP + Shikimate <=> ADP + Shikimate 3-phosphate (R02412, EC 2.7.1.71). Catalysed by shikimate kinase / 3-dehydroquinate synthase: Hoch_0253.
6. Shikimate 3-phosphate <=> 5-O-(1-Carboxyvinyl)-3-phosphoshikimate. Phosphoenolpyruvate + Shikimate 3-phosphate <=> Orthophosphate + 5-O-(1-Carboxyvinyl)-3-phosphoshikimate (R03460, EC 2.5.1.19). Catalysed by 3-phosphoshikimate 1-carboxyvinyltransferase: Hoch_3576.
7. 5-O-(1-Carboxyvinyl)-3-phosphoshikimate <=> Chorismate. 5-O-(1-Carboxyvinyl)-3-phosphoshikimate <=> Chorismate + Orthophosphate (R01714, EC 4.2.3.5). Catalysed by chorismate synthase: Hoch_4112.

UDP-MurNAc biosynthesis, Fru-6P => UDP-MurNAc (module M00995, complete in this genome):
1. D-Fructose 6-phosphate <=> D-Glucosamine 6-phosphate. L-Glutamine + D-Fructose 6-phosphate <=> L-Glutamate + D-Glucosamine 6-phosphate (R00768, EC 2.6.1.16). Catalysed by glutamine---fructose-6-phosphate transaminase (isomerizing): Hoch_1478, Hoch_4463.
2. D-Glucosamine 6-phosphate <=> alpha-D-Glucosamine 1-phosphate. alpha-D-Glucosamine 1-phosphate <=> D-Glucosamine 6-phosphate (R02060, EC 5.4.2.10). Catalysed by phosphoglucosamine mutase: Hoch_3604.
3. alpha-D-Glucosamine 1-phosphate <=> N-Acetyl-alpha-D-glucosamine 1-phosphate. Acetyl-CoA + alpha-D-Glucosamine 1-phosphate <=> CoA + N-Acetyl-alpha-D-glucosamine 1-phosphate (R05332, EC 2.3.1.157). Catalysed by bifunctional UDP-N-acetylglucosamine pyrophosphorylase / glucosamine-1-phosphate N-acetyltransferase: Hoch_6661.
4. N-Acetyl-alpha-D-glucosamine 1-phosphate <=> UDP-N-acetyl-alpha-D-glucosamine. UTP + N-Acetyl-alpha-D-glucosamine 1-phosphate <=> Diphosphate + UDP-N-acetyl-alpha-D-glucosamine (R00416, EC 2.7.7.23). Catalysed by bifunctional UDP-N-acetylglucosamine pyrophosphorylase / glucosamine-1-phosphate N-acetyltransferase: Hoch_6661.
5. UDP-N-acetyl-alpha-D-glucosamine <=> UDP-N-acetyl-3-(1-carboxyvinyl)-D-glucosamine. Phosphoenolpyruvate + UDP-N-acetyl-alpha-D-glucosamine <=> UDP-N-acetyl-3-(1-carboxyvinyl)-D-glucosamine + Orthophosphate (R00660, EC 2.5.1.7). Catalysed by UDP-N-acetylglucosamine 1-carboxyvinyltransferase: Hoch_5473.
6. UDP-N-acetyl-3-(1-carboxyvinyl)-D-glucosamine <=> UDP-N-acetylmuramate. UDP-N-acetylmuramate + NAD+ <=> UDP-N-acetyl-3-(1-carboxyvinyl)-D-glucosamine + NADH + H+ (R03191, EC 1.3.1.98). Catalysed by UDP-N-acetylmuramate dehydrogenase: Hoch_0359. Alternatively: UDP-N-acetylmuramate + NADP+ <=> UDP-N-acetyl-3-(1-carboxyvinyl)-D-glucosamine + NADPH + H+ (R03192, EC 1.3.1.98). Catalysed by UDP-N-acetylmuramate dehydrogenase: Hoch_0359.

Tryptophan biosynthesis, chorismate => tryptophan (module M00023, complete in this genome):
1. Chorismate <=> Anthranilate. Chorismate + Ammonia <=> Anthranilate + Pyruvate + H2O (R00985, EC 4.1.3.27). Catalysed by anthranilate synthase component I: Hoch_3579; anthranilate synthase component II: Hoch_3580. Alternatively: Chorismate + L-Glutamine <=> Anthranilate + Pyruvate + L-Glutamate (R00986, EC 4.1.3.27). Catalysed by anthranilate synthase component I: Hoch_3579; anthranilate synthase component II: Hoch_3580.
2. Anthranilate <=> N-(5-Phospho-D-ribosyl)anthranilate. N-(5-Phospho-D-ribosyl)anthranilate + Diphosphate <=> Anthranilate + 5-Phospho-alpha-D-ribose 1-diphosphate (R01073, EC 2.4.2.18). Catalysed by anthranilate phosphoribosyltransferase: Hoch_3581, Hoch_6801.
3. N-(5-Phospho-D-ribosyl)anthranilate <=> 1-(2-Carboxyphenylamino)-1-deoxy-D-ribulose 5-phosphate (R03509, EC 5.3.1.24). Catalysed by phosphoribosylanthranilate isomerase: Hoch_3583, Hoch_5665.
4. 1-(2-Carboxyphenylamino)-1-deoxy-D-ribulose 5-phosphate <=> Indoleglycerol phosphate. 1-(2-Carboxyphenylamino)-1-deoxy-D-ribulose 5-phosphate <=> Indoleglycerol phosphate + CO2 + H2O (R03508, EC 4.1.1.48). Catalysed by indole-3-glycerol phosphate synthase: Hoch_3582.
5. Indoleglycerol phosphate <=> L-Tryptophan. L-Serine + Indoleglycerol phosphate <=> L-Tryptophan + D-Glyceraldehyde 3-phosphate + H2O (R02722, EC 4.2.1.20). Catalysed by tryptophan synthase alpha chain: Hoch_5128; tryptophan synthase beta chain: Hoch_5127.

Glyoxylate cycle (module M00012, complete in this genome):
1. Acetyl-CoA + Oxaloacetate <=> Citrate. Reaction R00351 (Hoch_3584, Hoch_4737), as in step 1 of module M00009.
2. Citrate <=> cis-Aconitate. Reaction R01325 (Hoch_6684), as in step 2 of module M00009.
3. cis-Aconitate <=> Isocitrate. Reaction R01900 (Hoch_6684), as in step 2 of module M00009.
4. Isocitrate <=> Glyoxylate. Isocitrate <=> Succinate + Glyoxylate (R00479, EC 4.1.3.1). Catalysed by isocitrate/methylisocitrate lyase: Hoch_6438.
5. Acetyl-CoA + Glyoxylate <=> (S)-Malate. (S)-Malate + CoA <=> Acetyl-CoA + H2O + Glyoxylate (R00472, EC 2.3.3.9). Catalysed by malate synthase: Hoch_6437.
6. (S)-Malate <=> Oxaloacetate. Reaction R00342 (Hoch_4268), as in step 10 of module M00009.

Threonine biosynthesis, aspartate => homoserine => threonine (module M00018, complete in this genome):
1. L-Aspartate <=> 4-Phospho-L-aspartate. Reaction R00480 (Hoch_1786, Hoch_4360, Hoch_4947, Hoch_6167, Hoch_6475), as in step 1 of module M00016.
2. 4-Phospho-L-aspartate <=> L-Aspartate 4-semialdehyde. Reaction R02291 (Hoch_2542, Hoch_4359, Hoch_6171), as in step 2 of module M00016.
3. L-Aspartate 4-semialdehyde <=> L-Homoserine. L-Homoserine + NAD+ <=> L-Aspartate 4-semialdehyde + NADH + H+ (R01773, EC 1.1.1.3). Catalysed by homoserine dehydrogenase: Hoch_2251. Alternatively: L-Homoserine + NADP+ <=> L-Aspartate 4-semialdehyde + NADPH + H+ (R01775, EC 1.1.1.3). Catalysed by homoserine dehydrogenase: Hoch_2251.
4. L-Homoserine <=> O-Phospho-L-homoserine. ATP + L-Homoserine <=> ADP + O-Phospho-L-homoserine (R01771, EC 2.7.1.39). Catalysed by homoserine kinase: Hoch_2392.
5. O-Phospho-L-homoserine <=> L-Threonine. O-Phospho-L-homoserine + H2O <=> L-Threonine + Orthophosphate (R01466, EC 4.2.3.1). Catalysed by threonine synthase: Hoch_0435.

Lycopene biosynthesis, geranylgeranyl-PP => lycopene (module M00097, complete in this genome):
1. Geranylgeranyl diphosphate <=> Prephytoene diphosphate. 2 Geranylgeranyl diphosphate <=> Diphosphate + Prephytoene diphosphate (R02065, EC 2.5.1.32). Catalysed by 15-cis-phytoene synthase: Hoch_2212, Hoch_3404.
2. Prephytoene diphosphate <=> 15-cis-Phytoene. Prephytoene diphosphate <=> Diphosphate + 15-cis-Phytoene (R04218, EC 2.5.1.32). Catalysed by 15-cis-phytoene synthase: Hoch_2212, Hoch_3404.
3. 15-cis-Phytoene <=> 15,9'-dicis-Phytofluene. Reaction R09653. No gene is listed for this step.
4. 15,9'-dicis-Phytofluene <=> 9,15,9'-tricis-zeta-Carotene. Reaction R09654. No gene is listed for this step.
5. 9,15,9'-tricis-zeta-Carotene <=> 9,9'-dicis-zeta-Carotene. Reaction R09655. No gene is listed for this step.
6. 9,9'-dicis-zeta-Carotene <=> 7,9,9'-tricis-Neurosporene. Reaction R09656. No gene is listed for this step.
7. 7,9,9'-tricis-Neurosporene <=> 7,9,7',9'-tetracis-Lycopene. Reaction R09658. No gene is listed for this step.
8. 7,9,7',9'-tetracis-Lycopene <=> Lycopene. Reaction R07512. No gene is listed for this step.
9. From the product of step 2: 15-cis-Phytoene <=> all-trans-Phytofluene. 15-cis-Phytoene + Acceptor <=> all-trans-Phytofluene + Reduced acceptor (R09692, EC 1.3.99.28, 1.3.99.29, 1.3.99.31). Catalysed by phytoene desaturase: Hoch_2211.
10. all-trans-Phytofluene <=> all-trans-zeta-Carotene. all-trans-Phytofluene + Acceptor <=> all-trans-zeta-Carotene + Reduced acceptor (R04787, EC 1.3.99.28, 1.3.99.29, 1.3.99.31). Catalysed by phytoene desaturase: Hoch_2211.
11. all-trans-zeta-Carotene <=> all-trans-Neurosporene. all-trans-zeta-Carotene + Reduced acceptor + Oxygen <=> all-trans-Neurosporene + 2 H2O + Acceptor (R04798, EC 1.3.99.26, 1.3.99.28, 1.3.99.31). Catalysed by phytoene desaturase: Hoch_2211.
12. all-trans-Neurosporene <=> Lycopene. all-trans-Neurosporene + Reduced acceptor + Oxygen <=> Lycopene + Acceptor + 2 H2O (R04800, EC 1.3.99.26, 1.3.99.31). Catalysed by phytoene desaturase: Hoch_2211.

Trehalose biosynthesis, D-glucose-1P => trehalose (module M00565, complete in this genome):
1. D-Glucose 1-phosphate <=> ADP-glucose. ATP + D-Glucose 1-phosphate <=> Diphosphate + ADP-glucose (R00948, EC 2.7.7.27). Catalysed by glucose-1-phosphate adenylyltransferase: Hoch_5800.
2. ADP-glucose <=> Amylose. ADP-glucose + Amylose <=> ADP + Amylose (R02421, EC 2.4.1.21). Catalysed by starch synthase: Hoch_4587, Hoch_6185.
3. Amylose <=> Starch (R02110, EC 2.4.1.18). Catalysed by 1,4-alpha-glucan branching enzyme: Hoch_4095.
4. Starch <=> Maltodextrin. Starch + n H2O <=> (n+1) Maltodextrin (R11261, EC 3.2.1.68). Catalysed by isoamylase: Hoch_0100, Hoch_4442, Hoch_6129.
5. Maltodextrin <=> 1-alpha-D-[(1->4)-alpha-D-Glucosyl](n-1)-alpha-D-glucopyranoside (R01824, EC 5.4.99.15). Catalysed by (1->4)-alpha-D-glucan 1-alpha-D-glucosylmutase: Hoch_4561.
6. 1-alpha-D-[(1->4)-alpha-D-Glucosyl](n-1)-alpha-D-glucopyranoside <=> alpha,alpha-Trehalose. 1-alpha-D-[(1->4)-alpha-D-Glucosyl](n-1)-alpha-D-glucopyranoside + H2O <=> alpha,alpha-Trehalose + Maltodextrin (R11256, EC 3.2.1.141). Catalysed by maltooligosyltrehalose trehalohydrolase: Hoch_4560.

Adenine ribonucleotide degradation, AMP => Urate (module M00958, complete in this genome):
1. AMP <=> IMP. Reaction R00181. No gene is listed for this step.
2. IMP <=> Inosine. IMP + H2O <=> Inosine + Orthophosphate (R01126, EC 3.1.3.5). Catalysed by 5'/3'-nucleotidase: Hoch_3740.
3. From the substrate of step 1: AMP <=> Adenosine. AMP + H2O <=> Adenosine + Orthophosphate (R00183, EC 3.1.3.5). Catalysed by 5'/3'-nucleotidase: Hoch_3740.
4. Adenosine <=> Inosine. Adenosine + H2O <=> Inosine + Ammonia (R01560, EC 3.5.4.4). Catalysed by adenosine deaminase: Hoch_0048, Hoch_0385; purine-nucleoside/S-methyl-5'-thioadenosine phosphorylase / adenosine deaminase: Hoch_0177.
5. Inosine <=> Hypoxanthine. Inosine + Orthophosphate <=> Hypoxanthine + alpha-D-Ribose 1-phosphate (R01863, EC 2.4.2.1). Catalysed by purine-nucleoside phosphorylase: Hoch_6092; purine-nucleoside/S-methyl-5'-thioadenosine phosphorylase / adenosine deaminase: Hoch_0177.
6. Hypoxanthine <=> Xanthine. Hypoxanthine + NAD+ + H2O <=> Xanthine + NADH + H+ (R01768, EC 1.17.1.4). Catalysed by xanthine dehydrogenase YagR molybdenum-binding subunit: Hoch_4402; xanthine dehydrogenase YagS FAD-binding subunit: Hoch_4401; xanthine dehydrogenase small subunit: Hoch_5969; xanthine dehydrogenase YagT iron-sulfur-binding subunit: Hoch_4400.
7. Xanthine <=> Urate. Xanthine + NAD+ + H2O <=> Urate + NADH + H+ (R02103, EC 1.17.1.4). Catalysed by xanthine dehydrogenase YagR molybdenum-binding subunit: Hoch_4402; xanthine dehydrogenase YagS FAD-binding subunit: Hoch_4401; xanthine dehydrogenase small subunit: Hoch_5969; xanthine dehydrogenase YagT iron-sulfur-binding subunit: Hoch_4400.

Ornithine-ammonia cycle (module M00978, complete in this genome):
1. Ammonia <=> L-Glutamine. ATP + L-Glutamate + Ammonia <=> ADP + Orthophosphate + L-Glutamine (R00253, EC 6.3.1.2). Catalysed by glutamine synthetase: Hoch_4024, Hoch_4575.
2. L-Glutamine <=> Carbamoyl phosphate. 2 ATP + L-Glutamine + HCO3- + H2O <=> 2 ADP + Orthophosphate + L-Glutamate + Carbamoyl phosphate (R00575, EC 6.3.5.5). Catalysed by carbamoyl-phosphate synthase large subunit: Hoch_4206; carbamoyl-phosphate synthase small subunit: Hoch_3947.
3. Carbamoyl phosphate <=> L-Citrulline. Carbamoyl phosphate + L-Ornithine <=> Orthophosphate + L-Citrulline (R01398, EC 2.1.3.3). Catalysed by ornithine carbamoyltransferase: Hoch_0394.
4. L-Citrulline <=> N-(L-Arginino)succinate. ATP + L-Citrulline + L-Aspartate <=> AMP + Diphosphate + N-(L-Arginino)succinate (R01954, EC 6.3.4.5). Catalysed by argininosuccinate synthase: Hoch_0390.
5. N-(L-Arginino)succinate <=> L-Arginine. N-(L-Arginino)succinate <=> Fumarate + L-Arginine (R01086, EC 4.3.2.1). Catalysed by argininosuccinate lyase: Hoch_5512.
6. L-Arginine <=> CO2 + Ammonia. L-Arginine + 2 H2O <=> L-Ornithine + CO2 + 2 Ammonia (R13308, EC 3.5.3.27). Catalysed by arginine dihydrolase: Hoch_5166.

Guanine ribonucleotide biosynthesis, IMP => GDP,GTP (module M00050, complete in this genome):
1. IMP <=> Xanthosine 5'-phosphate. IMP + NAD+ + H2O <=> Xanthosine 5'-phosphate + NADH + H+ (R01130, EC 1.1.1.205). Catalysed by IMP dehydrogenase: Hoch_4214.
2. Xanthosine 5'-phosphate <=> GMP. ATP + Xanthosine 5'-phosphate + Ammonia <=> AMP + Diphosphate + GMP (R01230, EC 6.3.5.2). Catalysed by GMP synthase (glutamine-hydrolysing): Hoch_3458, Hoch_3785. Alternatively: ATP + Xanthosine 5'-phosphate + L-Glutamine + H2O <=> AMP + Diphosphate + GMP + L-Glutamate (R01231, EC 6.3.5.2). Catalysed by GMP synthase (glutamine-hydrolysing): Hoch_3458, Hoch_3785.
3. GMP <=> GDP. ATP + GMP <=> ADP + GDP (R00332, EC 2.7.4.8). Catalysed by guanylate kinase: Hoch_5842.
4. GDP <=> GTP. ATP + GDP <=> ADP + GTP (R00330, EC 2.7.4.6). Catalysed by nucleoside-diphosphate kinase: Hoch_5149.

Pyrimidine ribonucleotide biosynthesis, UMP => UDP/UTP,CDP/CTP (module M00052, complete in this genome):
1. UMP <=> UDP. ATP + UMP <=> ADP + UDP (R00158, EC 2.7.4.22). Catalysed by uridylate kinase: Hoch_6119.
2. UDP <=> UTP. ATP + UDP <=> ADP + UTP (R00156, EC 2.7.4.6). Catalysed by nucleoside-diphosphate kinase: Hoch_5149.
3. UTP <=> CTP. ATP + UTP + Ammonia <=> ADP + Orthophosphate + CTP (R00571, EC 6.3.4.2). Catalysed by CTP synthase: Hoch_2751. Alternatively: ATP + UTP + L-Glutamine + H2O <=> ADP + Orthophosphate + CTP + L-Glutamate (R00573, EC 6.3.4.2). Catalysed by CTP synthase: Hoch_2751.
4. CTP <=> CDP. ATP + CDP <=> ADP + CTP (R00570, EC 2.7.4.6). Catalysed by nucleoside-diphosphate kinase: Hoch_5149.

Histidine degradation, histidine => N-formiminoglutamate => glutamate (module M00045, complete in this genome):
1. L-Histidine <=> Urocanate. L-Histidine <=> Urocanate + Ammonia (R01168, EC 4.3.1.3). Catalysed by histidine ammonia-lyase: Hoch_3903.
2. Urocanate <=> 4-Imidazolone-5-propanoate. 4-Imidazolone-5-propanoate <=> Urocanate + H2O (R02914, EC 4.2.1.49). Catalysed by urocanate hydratase: Hoch_5764.
3. 4-Imidazolone-5-propanoate <=> N-Formimino-L-glutamate. 4-Imidazolone-5-propanoate + H2O <=> N-Formimino-L-glutamate (R02288, EC 3.5.2.7). Catalysed by imidazolonepropionase: Hoch_3904.
4. N-Formimino-L-glutamate <=> N-Formyl-L-glutamate. N-Formimino-L-glutamate + H2O <=> N-Formyl-L-glutamate + Ammonia (R02286, EC 3.5.3.13). Catalysed by formimidoylglutamate deiminase: Hoch_1853.
5. N-Formyl-L-glutamate <=> L-Glutamate. N-Formyl-L-glutamate + H2O <=> Formate + L-Glutamate (R00525, EC 3.5.1.68). Catalysed by N-formylglutamate deformylase: Hoch_1854.

NAD biosynthesis, aspartate => quinolinate => NAD (module M00115, complete in this genome):
1. L-Aspartate <=> Iminoaspartate. L-Aspartate + Oxygen <=> Iminoaspartate + Hydrogen peroxide (R00481, EC 1.4.3.16). Catalysed by L-aspartate oxidase: Hoch_4514.
2. Iminoaspartate <=> Quinolinate. Quinolinate + 2 H2O + Orthophosphate <=> Iminoaspartate + Glycerone phosphate (R04292, EC 2.5.1.72). Catalysed by quinolinate synthase: Hoch_5221.
3. Quinolinate <=> Nicotinate D-ribonucleotide. Nicotinate D-ribonucleotide + Diphosphate + CO2 <=> Quinolinate + 5-Phospho-alpha-D-ribose 1-diphosphate (R03348, EC 2.4.2.19). Catalysed by nicotinate-nucleotide pyrophosphorylase (carboxylating): Hoch_6033.
4. Nicotinate D-ribonucleotide <=> Deamino-NAD+. ATP + Nicotinate D-ribonucleotide <=> Diphosphate + Deamino-NAD+ (R03005, EC 2.7.7.18). Catalysed by nicotinate-nucleotide adenylyltransferase: Hoch_3718.
5. Deamino-NAD+ <=> NAD+. ATP + Deamino-NAD+ + L-Glutamine + H2O <=> AMP + Diphosphate + NAD+ + L-Glutamate (R00257, EC 6.3.5.1). Catalysed by NAD+ synthase (glutamine-hydrolysing): Hoch_3633.

Pentose phosphate pathway, non-oxidative phase, fructose-6P => ribose-5P (module M00007, complete in this genome):
1. D-Fructose 6-phosphate + D-Glyceraldehyde 3-phosphate <=> D-Erythrose 4-phosphate + D-Xylulose 5-phosphate (R01067, EC 2.2.1.1). Catalysed by transketolase: Hoch_0341, Hoch_0342, Hoch_3879.
2. D-Erythrose 4-phosphate + D-Fructose 6-phosphate <=> Sedoheptulose 7-phosphate + D-Glyceraldehyde 3-phosphate. Sedoheptulose 7-phosphate + D-Glyceraldehyde 3-phosphate <=> D-Erythrose 4-phosphate + D-Fructose 6-phosphate (R08575, EC 2.2.1.2). Catalysed by transaldolase: Hoch_0010.
3. Sedoheptulose 7-phosphate + D-Glyceraldehyde 3-phosphate <=> D-Ribose 5-phosphate + D-Xylulose 5-phosphate (R01641, EC 2.2.1.1). Catalysed by transketolase: Hoch_0341, Hoch_0342, Hoch_3879.
4. D-Xylulose 5-phosphate <=> D-Ribulose 5-phosphate. D-Ribulose 5-phosphate <=> D-Xylulose 5-phosphate (R01529, EC 5.1.3.1). Catalysed by ribulose-phosphate 3-epimerase: Hoch_2590.
5. D-Ribulose 5-phosphate <=> D-Ribose 5-phosphate. D-Ribose 5-phosphate <=> D-Ribulose 5-phosphate (R01056, EC 5.3.1.6). Catalysed by ribose 5-phosphate isomerase B: Hoch_5648.

Coenzyme A biosynthesis, pantothenate => CoA (module M00120, complete in this genome):
1. Pantothenate <=> D-4'-Phosphopantothenate. ATP + Pantothenate <=> ADP + D-4'-Phosphopantothenate (R03018, EC 2.7.1.33). Catalysed by type III pantothenate kinase: Hoch_4446.
2. D-4'-Phosphopantothenate <=> (R)-4'-Phosphopantothenoyl-L-cysteine. CTP + D-4'-Phosphopantothenate + L-Cysteine <=> CMP + Diphosphate + (R)-4'-Phosphopantothenoyl-L-cysteine (R04231, EC 6.3.2.5). Catalysed by phosphopantothenoylcysteine decarboxylase / phosphopantothenate---cysteine ligase: Hoch_4196, Hoch_5016, Hoch_5536, Hoch_5537.
3. (R)-4'-Phosphopantothenoyl-L-cysteine <=> Pantetheine 4'-phosphate. (R)-4'-Phosphopantothenoyl-L-cysteine <=> Pantetheine 4'-phosphate + CO2 (R03269, EC 4.1.1.36). Catalysed by phosphopantothenoylcysteine decarboxylase / phosphopantothenate---cysteine ligase: Hoch_4196, Hoch_5016, Hoch_5536, Hoch_5537.
4. Pantetheine 4'-phosphate <=> Dephospho-CoA. ATP + Pantetheine 4'-phosphate <=> Diphosphate + Dephospho-CoA (R03035, EC 2.7.7.3). Catalysed by pantetheine-phosphate adenylyltransferase: Hoch_4969.
5. Dephospho-CoA <=> CoA. ATP + Dephospho-CoA <=> ADP + CoA (R00130, EC 2.7.1.24). Catalysed by dephospho-CoA kinase: Hoch_2732.

Biotin biosynthesis, pimeloyl-ACP/CoA => biotin (module M00123, complete in this genome):
1. Pimeloyl-[acyl-carrier protein] <=> 8-Amino-7-oxononanoate. Pimeloyl-[acyl-carrier protein] + L-Alanine <=> 8-Amino-7-oxononanoate + Acyl-carrier protein + CO2 (R10124, EC 2.3.1.47). Catalysed by 8-amino-7-oxononanoate synthase: Hoch_6894.
2. New starting compound: Pimeloyl-CoA <=> 8-Amino-7-oxononanoate. Pimeloyl-CoA + L-Alanine <=> 8-Amino-7-oxononanoate + CoA + CO2 (R03210, EC 2.3.1.47). Catalysed by 8-amino-7-oxononanoate synthase: Hoch_6894.
3. 8-Amino-7-oxononanoate <=> 7,8-Diaminononanoate. S-Adenosyl-L-methionine + 8-Amino-7-oxononanoate <=> S-Adenosyl-4-methylthio-2-oxobutanoate + 7,8-Diaminononanoate (R03231, EC 2.6.1.62). Catalysed by adenosylmethionine---8-amino-7-oxononanoate aminotransferase: Hoch_6893.
4. 7,8-Diaminononanoate <=> Dethiobiotin. ATP + 7,8-Diaminononanoate + CO2 <=> ADP + Orthophosphate + Dethiobiotin (R03182, EC 6.3.3.3). Catalysed by dethiobiotin synthetase: Hoch_6892.
5. Dethiobiotin <=> Biotin. Dethiobiotin + Sulfur donor + 2 S-Adenosyl-L-methionine + 2 e- + 2 H+ <=> Biotin + 2 L-Methionine + 2 5'-Deoxyadenosine (R01078, EC 2.8.1.6). Catalysed by biotin synthase: Hoch_0506.

Glycogen biosynthesis, glucose-1P => glycogen/starch (module M00854, complete in this genome):
1. D-Glucose 1-phosphate <=> UDP-glucose. UTP + D-Glucose 1-phosphate <=> Diphosphate + UDP-glucose (R00289, EC 2.7.7.9). Catalysed by UTP--glucose-1-phosphate uridylyltransferase: Hoch_5550.
2. UDP-glucose <=> Amylose. UDP-glucose + Amylose <=> UDP + Amylose (R00292, EC 2.4.1.11). Catalysed by glycogen synthase: Hoch_4211.
3. From the substrate of step 1: D-Glucose 1-phosphate <=> ADP-glucose. Reaction R00948 (Hoch_5800), as in step 1 of module M00565.
4. ADP-glucose <=> Amylose. Reaction R02421 (Hoch_4587, Hoch_6185), as in step 2 of module M00565.
5. Amylose <=> Starch. Reaction R02110 (Hoch_4095), as in step 3 of module M00565.

Molybdenum cofactor biosynthesis, GTP => molybdenum cofactor (module M00880, complete in this genome):
1. GTP <=> (8S)-3',8-Cyclo-7,8-dihydroguanosine 5'-triphosphate. GTP + S-Adenosyl-L-methionine + Reduced acceptor <=> (8S)-3',8-Cyclo-7,8-dihydroguanosine 5'-triphosphate + 5'-Deoxyadenosine + L-Methionine + Acceptor (R09394, EC 4.1.99.22). Catalysed by GTP 3',8-cyclase: Hoch_3349.
2. (8S)-3',8-Cyclo-7,8-dihydroguanosine 5'-triphosphate <=> Precursor Z. (8S)-3',8-Cyclo-7,8-dihydroguanosine 5'-triphosphate + H2O <=> Precursor Z + Diphosphate (R11372, EC 4.6.1.17). Catalysed by cyclic pyranopterin monophosphate synthase: Hoch_4461.
3. Precursor Z <=> Molybdopterin. Precursor Z + 2 Thiocarboxy-[sulfur-carrier protein] <=> Molybdopterin + 2 Sulfur-carrier protein (R09395, EC 2.8.1.12). Catalysed by MoaE-MoaD fusion protein: Hoch_4729.
4. Molybdopterin <=> Adenylated molybdopterin. ATP + Molybdopterin <=> Diphosphate + Adenylated molybdopterin (R09726, EC 2.7.7.75). Catalysed by molybdopterin adenylyltransferase: Hoch_6457.
5. Adenylated molybdopterin <=> Molybdoenzyme molybdenum cofactor. Adenylated molybdopterin + Molybdate <=> Molybdoenzyme molybdenum cofactor + AMP + H2O (R09735, EC 2.10.1.1). Catalysed by molybdopterin molybdotransferase: Hoch_1894.

Adenine ribonucleotide biosynthesis, IMP => ADP,ATP (module M00049, complete in this genome):
1. IMP <=> N6-(1,2-Dicarboxyethyl)-AMP. GTP + IMP + L-Aspartate <=> GDP + Orthophosphate + N6-(1,2-Dicarboxyethyl)-AMP (R01135, EC 6.3.4.4). Catalysed by adenylosuccinate synthase: Hoch_0610, Hoch_4469.
2. N6-(1,2-Dicarboxyethyl)-AMP <=> AMP. N6-(1,2-Dicarboxyethyl)-AMP <=> Fumarate + AMP (R01083, EC 4.3.2.2). Catalysed by adenylosuccinate lyase: Hoch_3844.
3. AMP <=> ADP. ATP + AMP <=> 2 ADP (R00127, EC 2.7.4.3). Catalysed by adenylate kinase: Hoch_6459.
4. ADP <=> ATP. ATP + NDP <=> ADP + Nucleoside triphosphate (R00331, EC 2.7.4.6). Catalysed by nucleoside-diphosphate kinase: Hoch_5149.

CMP-KDO biosynthesis, ribulose-5P => CMP-KDO (module M00063, complete in this genome):
1. D-Ribulose 5-phosphate <=> D-Arabinose 5-phosphate. D-Arabinose 5-phosphate <=> D-Ribulose 5-phosphate (R01530, EC 5.3.1.13). Catalysed by arabinose-5-phosphate isomerase: Hoch_5957.
2. D-Arabinose 5-phosphate <=> 3-Deoxy-D-manno-octulosonate 8-phosphate. 3-Deoxy-D-manno-octulosonate 8-phosphate + Orthophosphate <=> Phosphoenolpyruvate + D-Arabinose 5-phosphate + H2O (R03254, EC 2.5.1.55). Catalysed by 2-dehydro-3-deoxyphosphooctonate aldolase (KDO 8-P synthase): Hoch_5951.
3. 3-Deoxy-D-manno-octulosonate 8-phosphate <=> 3-Deoxy-D-manno-octulosonate. 3-Deoxy-D-manno-octulosonate 8-phosphate + H2O <=> 3-Deoxy-D-manno-octulosonate + Orthophosphate (R03350, EC 3.1.3.45). Catalysed by 3-deoxy-D-manno-octulosonate 8-phosphate phosphatase (KDO 8-P phosphatase): Hoch_0345, Hoch_5950.
4. 3-Deoxy-D-manno-octulosonate <=> CMP-3-deoxy-D-manno-octulosonate. CTP + 3-Deoxy-D-manno-octulosonate <=> Diphosphate + CMP-3-deoxy-D-manno-octulosonate (R03351, EC 2.7.7.38). Catalysed by 3-deoxy-manno-octulosonate cytidylyltransferase (CMP-KDO synthetase): Hoch_5949.

Entner-Doudoroff pathway, glucose-6P => glyceraldehyde-3P + pyruvate (module M00008, complete in this genome):
1. beta-D-Glucose 6-phosphate <=> D-Glucono-1,5-lactone 6-phosphate. beta-D-Glucose 6-phosphate + NADP+ <=> D-Glucono-1,5-lactone 6-phosphate + NADPH + H+ (R02736, EC 1.1.1.363, 1.1.1.49). Catalysed by glucose-6-phosphate 1-dehydrogenase: Hoch_4431.
2. D-Glucono-1,5-lactone 6-phosphate <=> 6-Phospho-D-gluconate. D-Glucono-1,5-lactone 6-phosphate + H2O <=> 6-Phospho-D-gluconate (R02035, EC 3.1.1.31). Catalysed by 6-phosphogluconolactonase: Hoch_4432.
3. 6-Phospho-D-gluconate <=> 2-Dehydro-3-deoxy-6-phospho-D-gluconate. 6-Phospho-D-gluconate <=> 2-Dehydro-3-deoxy-6-phospho-D-gluconate + H2O (R02036, EC 4.2.1.12). Catalysed by phosphogluconate dehydratase: Hoch_4430.
4. 2-Dehydro-3-deoxy-6-phospho-D-gluconate <=> D-Glyceraldehyde 3-phosphate + Pyruvate (R05605, EC 4.1.2.14). Catalysed by 2-dehydro-3-deoxyphosphogluconate aldolase / (4S)-4-hydroxy-2-oxoglutarate aldolase: Hoch_4429.

Assimilatory sulfate reduction, sulfate => H2S (module M00176, complete in this genome):
1. Sulfate <=> Adenylyl sulfate. ATP + Sulfate <=> Diphosphate + Adenylyl sulfate (R00529, EC 2.7.7.4). Catalysed by bifunctional enzyme CysN/CysC: Hoch_6447; sulfate adenylyltransferase subunit 2: Hoch_6448.
2. Adenylyl sulfate <=> 3'-Phosphoadenylyl sulfate. ATP + Adenylyl sulfate <=> ADP + 3'-Phosphoadenylyl sulfate (R00509, EC 2.7.1.25). Catalysed by adenylylsulfate kinase: Hoch_3187; bifunctional enzyme CysN/CysC: Hoch_6447.
3. 3'-Phosphoadenylyl sulfate <=> Sulfite. Thioredoxin + 3'-Phosphoadenylyl sulfate <=> Thioredoxin disulfide + Sulfite + Adenosine 3',5'-bisphosphate (R02021, EC 1.8.4.8). Catalysed by phosphoadenosine phosphosulfate reductase: Hoch_3188.
4. Sulfite <=> Hydrogen sulfide. Hydrogen sulfide + 6 Oxidized ferredoxin + 3 H2O <=> Sulfite + 6 Reduced ferredoxin + 6 H+ (R00859, EC 1.8.7.1). Catalysed by sulfite reductase (ferredoxin): Hoch_5119.

Glycine cleavage system (module M00621, complete in this genome):
1. Glycine + Lipoylprotein <=> [Protein]-S8-aminomethyldihydrolipoyllysine + CO2 (R03425, EC 1.4.4.2). Catalysed by glycine cleavage system P protein (glycine dehydrogenase): Hoch_3923.
2. [Protein]-S8-aminomethyldihydrolipoyllysine + Tetrahydrofolate <=> Dihydrolipoylprotein + 5,10-Methylenetetrahydrofolate + Ammonia (R04125, EC 2.1.2.10). Catalysed by glycine cleavage system T protein (aminomethyltransferase): Hoch_3299.
3. Dihydrolipoylprotein <=> Lipoylprotein. Dihydrolipoylprotein + NAD+ <=> Lipoylprotein + NADH + H+ (R03815, EC 1.8.1.4). Catalysed by dihydrolipoyl dehydrogenase: Hoch_0240, Hoch_3234, Hoch_3705, Hoch_4996.
4. From the substrate of step 2: Glycine + Tetrahydrofolate <=> Ammonia + 5,10-Methylenetetrahydrofolate. Glycine + Tetrahydrofolate + NAD+ <=> 5,10-Methylenetetrahydrofolate + Ammonia + CO2 + NADH + H+ (R01221, EC 1.4.1.27). Catalysed by glycine cleavage system P protein (glycine dehydrogenase): Hoch_3923; dihydrolipoyl dehydrogenase: Hoch_0240, Hoch_3234, Hoch_3705, Hoch_4996; glycine cleavage system T protein (aminomethyltransferase): Hoch_3299; glycine cleavage system H protein: Hoch_3298.

Fatty acid biosynthesis, initiation (module M00082, complete in this genome):
1. Acetyl-CoA <=> Malonyl-CoA. ATP + Acetyl-CoA + HCO3- <=> ADP + Orthophosphate + Malonyl-CoA (R00742, EC 6.4.1.2). Catalysed by acetyl-CoA carboxylase, biotin carboxylase subunit: Hoch_0257, Hoch_2088, Hoch_2750; acetyl-CoA carboxylase carboxyl transferase subunit alpha: Hoch_3652; acetyl-CoA carboxylase carboxyl transferase subunit beta: Hoch_3756; acetyl-CoA carboxylase biotin carboxyl carrier protein: Hoch_0256, Hoch_5457.
2. Malonyl-CoA <=> Malonyl-[acyl-carrier protein]. Malonyl-CoA + Acyl-carrier protein <=> CoA + Malonyl-[acyl-carrier protein] (R01626, EC 2.3.1.39). Catalysed by [acyl-carrier-protein] S-malonyltransferase: Hoch_5652.
3. From the substrate of step 1: Acetyl-CoA <=> Acetyl-[acyl-carrier protein]. Reaction R01624. No gene is listed for this step.
4. Acetyl-[acyl-carrier protein] + Malonyl-[acyl-carrier protein] <=> Acetoacetyl-[acp]. Reaction R04355 (Hoch_5649), as in step 1 of module M00083.
- Alternative to steps 3-4: Acetyl-CoA + Malonyl-[acyl-carrier protein] <=> Acetoacetyl-[acp]. Acetyl-CoA + Malonyl-[acyl-carrier protein] <=> Acetoacetyl-[acp] + CoA + CO2 (R10707, EC 2.3.1.180). Catalysed by 3-oxoacyl-[acyl-carrier-protein] synthase III: Hoch_0005, Hoch_0232, Hoch_2946, Hoch_6403.
